metaCycRxns (SysBioChalmers/RAVEN): alpha-tomatine degradation
Organism: an organism or community that the file does not name
6 reactions.

1. RXN18C3-16
   Tomatine + H2O => beta1-tomatine + alpha-D-Xylose

2. RXN18C3-17
   beta1-tomatine + H2O => gamma-tomatine + beta-D-Glucose

3. RXN18C3-18
   gamma-tomatine + H2O => tomatidine galactoside + beta-D-Glucose

4. RXN18C3-19
   tomatidine galactoside + H2O => Tomatidine + beta D-Galactose

5. RXN18C3-15
   Tomatine + H2O => Tomatidine + lycotetraose
   Evidence: PMID 10517025

6. RXN18C3-14, EC 3.2.1.21
   Tomatine + H2O => beta2-tomatine + beta-D-Glucose
   Evidence: PMID 8664504